ornithine biosynthesis in an organism or community that the file does not name
Subsystem of iSMUL-20150520-smul33 (euba/BacArena), a genome-scale metabolic model of an organism or community that the file does not name. It holds 3 reactions and 2 genes.

- H2O + N-acetyl-L-ornithine -> acetate + L-ornithine in the cytosol. acetylornithine deacetylase EC-3.5.1.16, no gene assigned.
- N-acetyl-L-glutamate + ATP -> ADP + N-acetylglutamyl-phosphate in the cytosol. acetylglutamate kinase EC-2.7.2.8, encoded by SMUL_1932.
- NADPH + H+ + N-acetylglutamyl-phosphate -> N-acetyl-L-glutamate 5-semialdehyde + NADP+ + phosphate in the cytosol. N-acetyl-gamma-glutamyl-phosphate reductase EC-1.2.1.38, encoded by SMUL_0278.

Genes: SMUL_1932, SMUL_0278